Protein export - Archaeoglobus fulgidus DSM 4304
KEGG pathway afu03060
Organism: Archaeoglobus fulgidus DSM 4304 (Prokaryotes > Archaea > Methanobacteriota > Archaeoglobus)
Derived from the reference map by orthology, which does not show that the pathway is active here.
Class: Genetic Information Processing > Folding, sorting and degradation

Genes
* AF_1902: protein translocase, subunit SEC61 alpha (secY) [K03076]
* AF_0622: signal recognition particle, subunit SRP54 (srp54) [K03106; EC 3.6.5.4]
* AF_2062: signal recognition particle receptor (dpa) [K03110]
* AF_0536: protein translocase, subunit SEC61 gamma (secE) [K07342]
* AF_1258: signal recognition particle, subunit SRP19 (srp19) [K03105]
* AF_2056: conserved hypothetical protein [K03116]
* AF_0784: predicted coding region AF_0784 [K03117]
* AF_1344: conserved hypothetical transmembrane protein [K03118]
* AF_1512: conserved hypothetical protein [K03118]
* AF_1655: signal sequence peptidase, putative [K13280; EC 3.4.21.89]
* AF_1791: signal sequence peptidase (sec11) [K13280; EC 3.4.21.89]
* AF_1657: signal sequence peptidase (spc21) [K13280; EC 3.4.21.89]
* AF_2078: predicted coding region AF_2078 [K13280; EC 3.4.21.89]
